Phenylalanine metabolism in Bifidobacterium breve ERR2230051
Subsystem of AGORA2 Bifidobacterium breve ERR2230051, a genome-scale metabolic model of Bifidobacterium breve ERR2230051, version 2.01. It holds 10 reactions and 10 genes.

- D-Erythrose 4-phosphate + H2O + Phosphoenolpyruvate => 2-Dehydro-3-deoxy-D-arabino-heptonate 7-phosphate + phosphate in the cytosol. 3-deoxy-D-arabino-heptulosonate 7-phosphate synthetase (EC 4.1.2.15), encoded by unknown gene and (ERR2230051.contigs.RAST.CDS.1267 or ERR2230051.contigs.RAST.CDS.1268) and unknown gene.
- 2-Dehydro-3-deoxy-D-arabino-heptonate 7-phosphate => 3-Dehydroquinate + phosphate in the cytosol. 3-dehydroquinate synthase (EC 4.2.3.4), encoded by ERR2230051.contigs.RAST.CDS.472.
- 3-Dehydroquinate => 3-Dehydroshikimate + H2O in the cytosol. 3-dehydroquinate dehydratase, irreversible (EC 4.2.1.10), encoded by ERR2230051.contigs.RAST.CDS.471.
- 3-Dehydroshikimate + H+ + NADPH <=> NADP+ + Shikimate in the cytosol. shikimate dehydrogenase (EC 1.1.1.25), encoded by ERR2230051.contigs.RAST.CDS.395.
- ATP + Shikimate => ADP + H+ + Shikimate 5-phosphate in the cytosol. shikimate kinase (EC 2.7.1.71), encoded by ERR2230051.contigs.RAST.CDS.472.
- Phosphoenolpyruvate + Shikimate 5-phosphate <=> 5-O-(1-Carboxyvinyl)-3-phosphoshikimate + phosphate in the cytosol. 3-phosphoshikimate 1-carboxyvinyltransferase (EC 2.5.1.19), encoded by ERR2230051.contigs.RAST.CDS.804.
- 5-O-(1-Carboxyvinyl)-3-phosphoshikimate => chorismate + phosphate in the cytosol. chorismate synthase (EC 4.2.3.5), encoded by ERR2230051.contigs.RAST.CDS.473.
- L-Arogenate + Oxaloacetate <=> L-aspartate + Prephenate in the cytosol. L-arogenate:2-oxoglutarate aminotransferase (EC 2.6.1.57), encoded by ERR2230051.contigs.RAST.CDS.398.
- H+ + Prephenate => CO2 + H2O + keto-phenylpyruvate in the cytosol. prephenate dehydratase (EC 4.2.1.51), encoded by ERR2230051.contigs.RAST.CDS.1777.
- 2-Oxoglutarate + L-phenylalanine <=> L-glutamate + keto-phenylpyruvate in the cytosol. Phenylalanine Transaminase (EC 2.6.1.1, 2.6.1.42, 2.6.1.5, 2.6.1.57, 2.6.1.58, 2.6.1.9), encoded by ERR2230051.contigs.RAST.CDS.398 or (unknown gene and ERR2230051.contigs.RAST.CDS.1703).

Genes: ERR2230051.contigs.RAST.CDS.473, ERR2230051.contigs.RAST.CDS.1267, ERR2230051.contigs.RAST.CDS.1268, ERR2230051.contigs.RAST.CDS.472, ERR2230051.contigs.RAST.CDS.471, ERR2230051.contigs.RAST.CDS.398, ERR2230051.contigs.RAST.CDS.1703, ERR2230051.contigs.RAST.CDS.1777, ERR2230051.contigs.RAST.CDS.804, ERR2230051.contigs.RAST.CDS.395